Pathway: Integrated stress response (ISR) signaling pathway - Escherichia coli O25b:K100:H4-ST131 EC958 (UPEC)
KEGG pathway ecos04156
Organism: Escherichia coli O25b:K100:H4-ST131 EC958 (UPEC) (Prokaryotes > Bacteria > Enterobacteria > Escherichia)
Derived from the reference map by orthology, which does not show that the pathway is active here.
Class: Cellular Processes > Cell growth and death

[Genes]
* dnaK (EC958_0146): chaperone protein DnaK [K04043]
* groEL (EC958_4632): GroEL (chaperone Hsp60) [K04077; EC 5.6.1.7]
* htpG (EC958_0612): chaperone Hsp90, heat shock protein C 62.5 [K04079]
* chaC (EC958_1487): glutathione-specific gamma-glutamylcyclotransferase [K07232; EC 4.3.2.7]
* tRNA-Met-4: tRNA-Met [K14230]
